AGORA2 Bacillus cereus HuA2 4: Galactose metabolism
Organism: Bacillus cereus HuA2 4
7 reactions and 25 genes.

1. 2-dehydro-3-deoxy-6-phosphogalactonate aldolase (DDPGALA), EC 4.1.2.21
   2-Dehydro-3-deoxy-D-galactonate 6-phosphate ⇌ Glyceraldehyde 3-phosphate + Pyruvate  (cytosol)
   Genes: WP_002140448.1 or IG7_RS26345 or WP_000358063.1

2. Galactose-1-Phosphate Uridylyltransferase (GALT), EC 2.7.7.10, 2.7.7.64
   D-galactopyranose 1-phosphate + H+ + UTP ⇌ Diphosphate + UDP-D-galactose(2-)  (cytosol)
   Genes: IG7_RS00705

3. UDPglucose 4-Epimerase (UDPG4E), EC 5.1.3.2
   UDPglucose ⇌ UDP-D-galactose(2-)  (cytosol)
   Genes: IG7_RS05155 or WP_002086991.1 or IG7_RS01020 or IG7_RS25780 or WP_002143950.1 or IG7_RS24835 or WP_002140350.1 or WP_002143835.1 or IG7_RS17145 or WP_033716426.1

4. UTP-Glucose-1-Phosphate Uridylyltransferase (GALU), EC 2.7.7.9
   D-Glucose 1-phosphate + H+ + UTP ⇌ Diphosphate + UDPglucose  (cytosol)
   Genes: IG7_RS23260 or WP_002143843.1 or IG7_RS13445 or WP_002015869.1 or WP_002144438.1 or IG7_RS28030 or IG7_RS24925 or WP_002142155.1

5. 3-Ketolactose galactohydrolase (KLGH)
   3-Ketolactose + H2O ⇌ 3-Keto-beta-D-galactose + beta D-glucose  (cytosol)
   Genes: IG7_RS01015 or IG7_RS01085

6. b-galactosidase (LACZ), EC 3.2.1.23
   H2O + Lactose → D-Galactose + D-glucose  (cytosol)
   Genes: (IG7_RS01015 or IG7_RS01085) or (IG7_RS01015 or IG7_RS01085)

7. 1,4-Lactone hydroxyacylhydrolase (LHAH)
   1,4-Lactone + H2O ⇌ 4-Hydroxyacid + H+  (cytosol)
   Genes: WP_002029319.1

Genes: WP_002140448.1, IG7_RS26345, WP_000358063.1, IG7_RS00705, IG7_RS23260, WP_002143843.1, IG7_RS13445, WP_002015869.1, WP_002144438.1, IG7_RS28030, IG7_RS24925, WP_002142155.1, IG7_RS01015, IG7_RS01085, WP_002029319.1, IG7_RS05155, WP_002086991.1, IG7_RS01020, IG7_RS25780, WP_002143950.1, IG7_RS24835, WP_002140350.1, WP_002143835.1, IG7_RS17145, WP_033716426.1